One subsystem of Gut microbiome atlas model msp_0757, a genome-scale metabolic model of [Clostridium] sp. 28 12 & CAG:356 (metagenomic species pangenome msp_0757): 3 reactions.
The model file names no subsystems; reactions are grouped by the subsystem or pathway that their identifiers have in BiGG, VMH, KEGG or MetaCyc, so a group may be only a fragment of its pathway.

- H2O + 3-phosphoadenylylsulfate => Phosphate + H+ + APS in the cytosol. 3'-Phospho-5'-adenylyl sulfate 3'(2')-phosphohydrolase (EC 3.1.3.7), no gene assigned.
- H2O + O2 + S => H+ + Sulfite in the cytosol. Sulfur:oxygen oxidoreductase (EC 1.13.11.18), no gene assigned.
- 3 NADPH + 4 H+ + Sulfite => 3 H2O + 3 NADP + H2S in the cytosol. hydrogen-sulfide:NADP+ oxidoreductase (EC 1.8.1.2, 1.8.2.2), no gene assigned.

Subsystem: Sulfur metabolism